1262839.0 (lanl/friendlyNets): Carbon fixation in photosynthetic organisms
Organism: Clostridium sp. CAG:780
3 reactions and 3 genes.
The model file names no subsystems; reactions are grouped by the subsystem or pathway that their identifiers have in BiGG, VMH, KEGG or MetaCyc, so a group may be only a fragment of its pathway.

- Sedoheptulose 1,7-bisphosphate <=> D-Erythrose4-phosphate + Glycerone-phosphate in the cytosol. Sedoheptulose 1,7-bisphosphate D-glyceraldehyde-3-phosphate-lyase (EC 4.1.2.-, 4.1.2.13), encoded by CCZ18206.1.
- D-fructose-6-phosphate + Glyceraldehyde3-phosphate <=> D-Xylulose5-phosphate + D-Erythrose4-phosphate in the cytosol. D-Fructose 6-phosphate:D-glyceraldehyde-3-phosphate glycolaldehyde transferase (EC 2.2.1.1), encoded by CCZ17793.1 or CCZ17795.1.
- Phosphate + 6-O-phosphonato-beta-D-fructofuranose => H2O + Acetylphosphate + D-Erythrose4-phosphate in the cytosol. D-fructose-6-phosphate D-erythrose-4-phosphate-lyase (adding phosphate, acetyl-phosphate-forming) (EC 4.1.2.22), no gene assigned.

Genes: CCZ18206.1, CCZ17793.1, CCZ17795.1